Pathway: Butanoate metabolism - Bacillus thuringiensis YBT-1518
KEGG pathway bthu00650
Organism: Bacillus thuringiensis YBT-1518 (Prokaryotes > Bacteria > Bacilli > Bacillus)
Genes are placed on KEGG's reference pathway by orthology. The organism may not use every step.
Class: Metabolism > Carbohydrate metabolism

## GABA (gamma-Aminobutyrate) shunt (module M00027, partly present)
1. L-Glutamate => 4-Aminobutanoate. Reaction R00261. No gene is listed for this step.
2. 4-Aminobutanoate <=> Succinate semialdehyde. 4-Aminobutanoate + 2-Oxoglutarate <=> Succinate semialdehyde + L-Glutamate (R01648, EC 2.6.1.19). Catalysed by 4-aminobutyrate aminotransferase / (S)-3-amino-2-methylpropionate transaminase / 5-aminovalerate transaminase: YBT1518_01795.
3. Succinate semialdehyde => Succinate. Succinate semialdehyde + NAD+ + H2O <=> Succinate + NADH + H+ (R00713, EC 1.2.1.16). Catalysed by succinate-semialdehyde dehydrogenase / glutarate-semialdehyde dehydrogenase: YBT1518_01805. Alternatively: Succinate semialdehyde + NADP+ + H2O <=> Succinate + NADPH + H+ (R00714, EC 1.2.1.16, 1.2.1.79). Catalysed by succinate-semialdehyde dehydrogenase / glutarate-semialdehyde dehydrogenase: YBT1518_01805.

## Ketone body biosynthesis, acetyl-CoA => acetoacetate/3-hydroxybutyrate/acetone (module M00088, partly present)
1. Acetyl-CoA <=> Acetoacetyl-CoA. 2 Acetyl-CoA <=> CoA + Acetoacetyl-CoA (R00238, EC 2.3.1.9). Catalysed by acetyl-CoA C-acetyltransferase: YBT1518_19895, YBT1518_22295, YBT1518_30060.
2. Acetoacetyl-CoA + Acetyl-CoA => (S)-3-Hydroxy-3-methylglutaryl-CoA. Reaction R01978. No gene is listed for this step.
3. (S)-3-Hydroxy-3-methylglutaryl-CoA => Acetoacetate + Acetyl-CoA. (S)-3-Hydroxy-3-methylglutaryl-CoA <=> Acetyl-CoA + Acetoacetate (R01360, EC 4.1.3.4). Catalysed by hydroxymethylglutaryl-CoA lyase: YBT1518_14020.
4. Acetoacetate <=> (R)-3-Hydroxybutanoate. (R)-3-Hydroxybutanoate + NAD+ <=> Acetoacetate + NADH + H+ (R01361, EC 1.1.1.30). Catalysed by 3-hydroxybutyrate dehydrogenase: YBT1518_22330.
5. From the product of step 3: Acetoacetate => Acetone. Reaction R01366. No gene is listed for this step.

## Further reactions
Acetoacetyl-CoA <=> Acetoacetate. Acetoacetyl-CoA + Acetate <=> Acetoacetate + Acetyl-CoA (R01359, EC 2.8.3.8). Catalysed by acetate CoA/acetoacetate CoA-transferase alpha subunit: YBT1518_12465; acetate CoA/acetoacetate CoA-transferase beta subunit: YBT1518_12470.
Succinate <=> Fumarate. Quinone + Succinate <=> Hydroquinone + Fumarate (R02164, EC 1.3.5.1). Catalysed by succinate dehydrogenase flavoprotein subunit: sdhA (YBT1518_24995); succinate dehydrogenase iron-sulfur subunit: sdhB (YBT1518_24990); succinate dehydrogenase cytochrome b subunit: YBT1518_25000.
Pyruvate => Acetyl-CoA. Acetyl-CoA + Formate <=> CoA + Pyruvate (R00212, EC 2.3.1.54). Catalysed by formate C-acetyltransferase: YBT1518_02710.
Pyruvate => (S)-2-Acetolactate. (S)-2-Acetolactate + CO2 <=> 2 Pyruvate (R00226, EC 2.2.1.6). Catalysed by acetolactate synthase I/II/III large subunit: YBT1518_10280, YBT1518_05380, YBT1518_08010; acetolactate synthase I/III small subunit: YBT1518_10285, ilvH (YBT1518_08015).
(S)-2-Acetolactate => (R)-Acetoin. (S)-2-Acetolactate <=> (R)-Acetoin + CO2 (R02948, EC 4.1.1.5). Catalysed by acetolactate decarboxylase: YBT1518_05385.
(R)-Acetoin <=> (R,R)-Butane-2,3-diol. (R,R)-Butane-2,3-diol + NAD+ <=> (R)-Acetoin + NADH + H+ (R02946, EC 1.1.1.4). Catalysed by (R,R)-butanediol dehydrogenase / meso-butanediol dehydrogenase / diacetyl reductase: YBT1518_04125.
Diacetyl => (R)-Acetoin. (R)-Acetoin + NAD+ <=> Diacetyl + NADH + H+ (R02855, EC 1.1.1.303). Catalysed by (R,R)-butanediol dehydrogenase / meso-butanediol dehydrogenase / diacetyl reductase: YBT1518_04125.
Pyruvate => Acetyl-CoA. 2 Reduced ferredoxin + Acetyl-CoA + CO2 + 2 H+ <=> 2 Oxidized ferredoxin + Pyruvate + CoA (R01196, EC 1.2.7.11). Catalysed by 2-oxoglutarate/2-oxoacid ferredoxin oxidoreductase subunit alpha: YBT1518_20725; 2-oxoglutarate/2-oxoacid ferredoxin oxidoreductase subunit beta: YBT1518_20720.
Butanal => Butanoyl-CoA. Butanal + CoA + NAD+ <=> Butanoyl-CoA + NADH + H+ (R01172, EC 1.2.1.10). Catalysed by acetaldehyde dehydrogenase / alcohol dehydrogenase: YBT1518_24310.
Butanoyl-CoA <=> Butanoylphosphate. Butanoyl-CoA + Orthophosphate <=> CoA + Butanoylphosphate (R01174, EC 2.3.1.19). Catalysed by phosphate butyryltransferase: YBT1518_23020.
Butanoyl-CoA => Crotonoyl-CoA. Butanoyl-CoA + FAD <=> FADH2 + Crotonoyl-CoA (R01175, EC 1.3.8.1). Catalysed by butyryl-CoA dehydrogenase: YBT1518_30045.
Butanoyl-CoA <=> Butanoic acid. Butanoyl-CoA + Acetate <=> Butanoic acid + Acetyl-CoA (R01179, EC 2.8.3.8). Catalysed by acetate CoA/acetoacetate CoA-transferase alpha subunit: YBT1518_12465; acetate CoA/acetoacetate CoA-transferase beta subunit: YBT1518_12470.
Butanoic acid <=> Butanoylphosphate. ATP + Butanoic acid <=> ADP + Butanoylphosphate (R01688, EC 2.7.2.7). Catalysed by butyrate kinase: YBT1518_23010.
Crotonoyl-CoA <=> (S)-3-Hydroxybutanoyl-CoA. (S)-3-Hydroxybutanoyl-CoA <=> Crotonoyl-CoA + H2O (R03026, EC 4.2.1.150). Catalysed by short-chain-enoyl-CoA hydratase: YBT1518_14025.
(S)-3-Hydroxybutanoyl-CoA <=> Acetoacetyl-CoA. (S)-3-Hydroxybutanoyl-CoA + NAD+ <=> Acetoacetyl-CoA + NADH + H+ (R01975, EC 1.1.1.35). Catalysed by 3-hydroxyacyl-CoA dehydrogenase: YBT1518_27830.
(S)-3-Hydroxybutanoyl-CoA <=> Acetoacetyl-CoA. (S)-3-Hydroxybutanoyl-CoA + NADP+ <=> Acetoacetyl-CoA + NADPH + H+ (R01976, EC 1.1.1.157). Catalysed by 3-hydroxybutyryl-CoA dehydrogenase: YBT1518_30055.
(R)-3-Hydroxybutanoyl-CoA <=> Acetoacetyl-CoA. (R)-3-Hydroxybutanoyl-CoA + NADP+ <=> Acetoacetyl-CoA + NADPH + H+ (R01977, EC 1.1.1.36). Catalysed by acetoacetyl-CoA reductase: YBT1518_07595.
(R)-3-Hydroxybutanoyl-CoA <=> Crotonoyl-CoA. (R)-3-Hydroxybutanoyl-CoA <=> Crotonoyl-CoA + H2O (R03027, EC 4.2.1.55). Catalysed by 3-hydroxybutyryl-CoA dehydratase: YBT1518_07575, YBT1518_17740.
(R)-3-Hydroxybutanoyl-CoA <=> Poly-beta-hydroxybutyrate. n (R)-3-Hydroxybutanoyl-CoA <=> Poly-beta-hydroxybutyrate + n CoA (R04254, EC 2.3.1.304). Catalysed by poly[(R)-3-hydroxyalkanoate] polymerase subunit PhaC: YBT1518_07600.
Succinyl-CoA <=> Succinate. Succinyl-CoA + Acetate <=> Acetyl-CoA + Succinate (R10343, EC 2.8.3.18). Catalysed by succinyl-CoA:acetate CoA-transferase: YBT1518_10350.
meso-2,3-Butanediol <=> (S)-Acetoin. meso-2,3-Butanediol + NAD+ <=> (S)-Acetoin + NADH + H+ (R10504, EC 1.1.1.-). Catalysed by (R,R)-butanediol dehydrogenase / meso-butanediol dehydrogenase / diacetyl reductase: YBT1518_04125.
